One subsystem of EMBL GEMs Rhizobium selenitireducens ATCC BAA 1503, a genome-scale metabolic model of Rhizobium selenitireducens ATCC BAA 1503: 6 reactions and 5 genes.
The model file names no subsystems; reactions are grouped by the subsystem or pathway that their identifiers have in BiGG, VMH, KEGG or MetaCyc, so a group may be only a fragment of its pathway.

1. Glycerol-3-phosphate dehydrogenase (FAD), EC 1.1.99.5
   Flavin adenine dinucleotide oxidized + Glycerol 3-phosphate => Dihydroxyacetone phosphate + Flavin adenine dinucleotide reduced  (cytosol)
   Genes: WP_028737512.1

2. Gamma-hydroxybutyrate dehydrogenase (NADPH), EC 1.1.1.-, 1.1.1.
   H+ + Nicotinamide adenine dinucleotide phosphate - reduced + Succinic semialdehyde <=> Gamma-hydroxybutyrate + Nicotinamide adenine dinucleotide phosphate  (cytosol)

3. 3-oxoacid CoA-transferase (Succinyl-CoA: 4-hydroxybutanoate)
   Gamma-hydroxybutyrate + Succinyl-CoA <=> Succinate + 4-Hydroxybutanoyl-CoA  (cytosol)

4. Inositol 2-dehydrogenase, EC 1.1.1.18
   Myo-Inositol + Nicotinamide adenine dinucleotide => H+ + Nicotinamide adenine dinucleotide - reduced + 2-Inosose  (cytosol)
   Genes: WP_028738104.1 or WP_084638613.1

5. Pyruvate,phosphate dikinase., EC 2.7.9.1
   ATP + Phosphate + Pyruvate => AMP + H+ + Phosphoenolpyruvate + Diphosphate  (cytosol)
   Genes: WP_028736963.1

6. Vinylacetyl-CoA Delta-isomerase, EC 5.3.3.3
   Vinylacetyl-CoA <=> Crotonoyl-CoA  (cytosol)
   Genes: WP_028736578.1

Genes: WP_028737512.1, WP_028738104.1, WP_084638613.1, WP_028736963.1, WP_028736578.1

Subsystem: Central Metabolism